Path2Models BMID000000141972: Ethylbenzene degradation
Organism: Halobacterium salinarum (strain ATCC 29341 / DSM 671 / R1)
1 reaction and 1 gene.
The model assigns no subsystems; reactions are grouped by the KEGG pathway of their KEGG reaction, so a group may be only a fragment of its pathway. Arrows are two-way because the pipeline did not curate directions.

1. R05506, EC 2.3.1.-, 2.3.1.16
   CoA + 3-oxo-3-phenylpropionyl-CoA <=> acetyl-CoA(4-) + benzoyl-CoA  (intracellular)
   Genes: OE_RS07960 [OE3884F]